Aminosugar metabolism in Bacteroides fragilis NCTC 9343
Subsystem of AGORA 1.03 Bacteroides fragilis NCTC 9343, a genome-scale metabolic model of Bacteroides fragilis NCTC 9343. It holds 20 reactions and 45 genes.

- N-acetylneuraminate → N-acetyl-D-mannosamine + pyruvate in the cytosol. N-Acetylneuraminate lyase (EC 4.1.3.3), encoded by 6666666.58860.peg.1705.
- N-acetyl-D-glucosamine ⇌ N-acetyl-D-mannosamine in the cytosol. N-Acetylglucosamine 2-Epimerase (EC 5.1.3.8), encoded by 6666666.58860.peg.780 or 6666666.58860.peg.4248 or 6666666.58860.peg.1706.
- N-acetyl-D-mannosamine + ATP → N-acetyl-D-mannosamine 6-phosphate(2-) + ADP + proton in the cytosol. N-Acetyl-D-Mannosamine Kinase (EC 2.7.1.60), no gene assigned.
- N-acetyl-D-mannosamine 6-phosphate(2-) ⇌ N-acetyl-D-glucosamine 6-phosphate(2-) in the cytosol. N-acetylmannosamine 6-phosphate epimerase (EC 5.1.3.9), no gene assigned.
- N-acetyl-D-glucosamine 6-phosphate(2-) + Water → acetate + D-Glucosamine 6-phosphate in the cytosol. N-Acetylglucosamine-6-Phosphate Deacetylase (EC 3.5.1.25), encoded by 6666666.58860.peg.2844 or 6666666.58860.peg.3061.
- D-Glucosamine 6-phosphate + Water → D-Fructose 6-phosphate + Ammonium in the cytosol. Glucosamine-6-Phosphate Deaminase (EC 3.5.99.6), encoded by 6666666.58860.peg.3062 or 6666666.58860.peg.915.
- D-Fructose 6-phosphate + L-glutamine → D-Glucosamine 6-phosphate + L-glutamate(1-) in the cytosol. Glutamine-Fructose-6-Phosphate Transaminase (EC 2.6.1.16), encoded by 6666666.58860.peg.2743.
- Water + UDP-N-acetyl-alpha-D-glucosamine(2-) ⇌ N-acetyl-D-mannosamine + proton + UDP in the cytosol. UDP-N-acetyl-D-glucosamine 2-epimerase (Hydrolysis) (EC 3.2.1.183, 5.1.3.14, 5.1.3.7), encoded by 6666666.58860.peg.748 or 6666666.58860.peg.4525 or 6666666.58860.peg.1930 or 6666666.58860.peg.1970.
- N,N-diacetylchitobiose + Water ⇌ 2 N-acetyl-D-glucosamine in the cytosol. Hexosaminidase (EC 3.2.1.52), encoded by 6666666.58860.peg.966 or 6666666.58860.peg.3206 or 6666666.58860.peg.328 or 6666666.58860.peg.2229 or 6666666.58860.peg.4255 or 6666666.58860.peg.1822 or 6666666.58860.peg.3213 or 6666666.58860.peg.3203 or 6666666.58860.peg.1818 or 6666666.58860.peg.1824 or 6666666.58860.peg.517 or 6666666.58860.peg.3783 or 6666666.58860.peg.516 or 6666666.58860.peg.672.
- N-acetyl-D-glucosamine + ATP → N-acetyl-D-glucosamine 6-phosphate(2-) + ADP + proton in the cytosol. N-Acetylglucosamine Kinase (EC 2.7.1.59), no gene assigned.
- CDPglucose → CDP-4-dehydro-6-deoxy-D-glucose + Water in the cytosol. CDPglucose 4,6-hydro-lyase, encoded by 6666666.58860.peg.2682.
- N-acetylneuraminate + CTP → CMP-N-acetyl-beta-neuraminate(2-) + Diphosphate in the cytosol. CMP Sialic Acid Synthase, encoded by 6666666.58860.peg.4000 or 6666666.58860.peg.1819.
- ATP + D-Glucosamine → ADP + D-Glucosamine 6-phosphate + proton in the cytosol. Hexokinase (D-Glucosamine:ATP) (EC 2.7.1.1, 2.7.1.8), no gene assigned.
- N-Acetyl-D-glucosamine 1-phosphate + proton + UTP → Diphosphate + UDP-N-acetyl-alpha-D-glucosamine(2-) in the cytosol. UDP-N-Acetylglucosamine Diphosphorylase (EC 2.7.7.23), encoded by 6666666.58860.peg.2769.
- UDP-N-acetyl-alpha-D-glucosamine(2-) ⇌ UDP-N-acetyl-D-mannosamine in the cytosol. UDP-N-acetylglucosamine 2-epimerase (EC 5.1.3.14), encoded by 6666666.58860.peg.748 or 6666666.58860.peg.4525 or 6666666.58860.peg.1930 or 6666666.58860.peg.1970.
- UDP-N-acetyl-D-mannosamine + Undecaprenyl diphospho N-acetyl-glucosamine ⇌ N-Acetyl-beta-D-mannosaminyl-1,4-N-acetyl-D- glucosaminyldiphosphoundecaprenol + proton + UDP in the cytosol. beta-1,4-N-acetylmannosaminyltransferase, encoded by 6666666.58860.peg.2902.
- UDP-N-acetyl-alpha-D-glucosamine(2-) ⇌ UDP-N-acetyl-D-galactosamine(2-) in the cytosol. UDP-N-Acetylglucosamine 4-Epimerase (EC 5.1.3.2, 5.1.3.7), encoded by 6666666.58860.peg.3864 or 6666666.58860.peg.1558 or 6666666.58860.peg.1933 or 6666666.58860.peg.2672 or 6666666.58860.peg.1034 or 6666666.58860.peg.2693 or 6666666.58860.peg.3827 or 6666666.58860.peg.2681 or 6666666.58860.peg.3828.
- (R)-3-Hydroxytetradecanoyl-[acyl-carrier protein] + UDP-N-acetyl-alpha-D-glucosamine(2-) ⇌ acyl carrier protein + UDP-3-O-(3-hydroxytetradecanoyl)-N-acetylglucosamine in the cytosol. UDP-N-acetylglucosamine acyltransferase (EC 2.3.1.129), encoded by 6666666.58860.peg.153 or 6666666.58860.peg.837.
- Phosphoenolpyruvate + UDP-N-acetyl-alpha-D-glucosamine(2-) ⇌ hydrogenphosphate + UDP-N-acetyl-3-O-(1-carboxyvinyl)-D-glucosamine in the cytosol. UDP-N-acetylglucosamine 1-carboxyvinyltransferase (EC 2.5.1.7), encoded by 6666666.58860.peg.3660.
- UDP-D-galactose(2-) → UDP-D-galacto-1,4-furanose in the cytosol. UDPgalactopyranose mutase (EC 5.4.99.9), encoded by 6666666.58860.peg.1364.

Genes: 6666666.58860.peg.780, 6666666.58860.peg.4248, 6666666.58860.peg.1706, 6666666.58860.peg.1705, 6666666.58860.peg.2844, 6666666.58860.peg.3061, 6666666.58860.peg.966, 6666666.58860.peg.3206, 6666666.58860.peg.328, 6666666.58860.peg.2229, 6666666.58860.peg.4255, 6666666.58860.peg.1822, 6666666.58860.peg.3213, 6666666.58860.peg.3203, 6666666.58860.peg.1818, 6666666.58860.peg.1824, 6666666.58860.peg.517, 6666666.58860.peg.3783, 6666666.58860.peg.516, 6666666.58860.peg.672, 6666666.58860.peg.2682, 6666666.58860.peg.4000, 6666666.58860.peg.1819, 6666666.58860.peg.3062, 6666666.58860.peg.915, 6666666.58860.peg.2743, 6666666.58860.peg.2902, 6666666.58860.peg.748, 6666666.58860.peg.4525, 6666666.58860.peg.1930, 6666666.58860.peg.1970, 6666666.58860.peg.3864, 6666666.58860.peg.1558, 6666666.58860.peg.1933, 6666666.58860.peg.2672, 6666666.58860.peg.1034, 6666666.58860.peg.2693, 6666666.58860.peg.3827, 6666666.58860.peg.2681, 6666666.58860.peg.3828, 6666666.58860.peg.153, 6666666.58860.peg.837, 6666666.58860.peg.3660, 6666666.58860.peg.2769, 6666666.58860.peg.1364